Clostridium difficile 630 (csbl/Jenior_CdifficileGENRE_2021): Reactions with no subsystem (part 1 of 2)
Organism: Clostridioides difficile 630
279 reactions and 154 genes.

- H2O + N-Acyl-L-aspartate <-> L-Aspartate + Carboxylic acid in the cytosol. N-Acyl-L-aspartate amidohydrolase (EC 3.5.1.15), encoded by 272563_._8_._peg_._1472.
- H2O + gly-asp-L <-> Glycine + L-Aspartate in the cytosol. aminopeptidase (EC 3.4.13.18), encoded by (272563_._8_._peg_._106 or 272563_._8_._peg_._1673) or 272563_._8_._peg_._1365 or (272563_._8_._peg_._2464 or 272563_._8_._peg_._2607 or 272563_._8_._peg_._2736).
- H2O + Gly-Phe <-> Glycine + L-Phenylalanine in the cytosol. Gly-Phe aminopeptidase (EC 3.4.11.2), encoded by (272563_._8_._peg_._106 or 272563_._8_._peg_._1673) or 272563_._8_._peg_._1365 or (272563_._8_._peg_._2464 or 272563_._8_._peg_._2607 or 272563_._8_._peg_._2736).
- H2O + L-alanylglycine <-> Glycine + L-Alanine in the cytosol. aminopeptidase (EC 3.4.13.18), encoded by (272563_._8_._peg_._106 or 272563_._8_._peg_._1673) or 272563_._8_._peg_._1365 or (272563_._8_._peg_._2464 or 272563_._8_._peg_._2607 or 272563_._8_._peg_._2736).
- H2O + Gly-Tyr <-> Glycine + L-Tyrosine in the cytosol. Gly-Try aminopeptidase (EC 3.4.11.2), encoded by (272563_._8_._peg_._106 or 272563_._8_._peg_._1673) or 272563_._8_._peg_._1365 or (272563_._8_._peg_._2464 or 272563_._8_._peg_._2607 or 272563_._8_._peg_._2736).
- H2O + Gly-Gln <-> Glycine + L-Glutamine in the cytosol. aminopeptidase (EC 3.4.13.18), encoded by (272563_._8_._peg_._106 or 272563_._8_._peg_._1673) or 272563_._8_._peg_._1365 or (272563_._8_._peg_._2464 or 272563_._8_._peg_._2607 or 272563_._8_._peg_._2736).
- H2O + Gly-Cys <-> Glycine + L-Cysteine in the cytosol. Gly-Cys aminopeptidase (EC 3.4.11.2), encoded by (272563_._8_._peg_._106 or 272563_._8_._peg_._1673) or 272563_._8_._peg_._1365 or (272563_._8_._peg_._2464 or 272563_._8_._peg_._2607 or 272563_._8_._peg_._2736).
- H2O + gly-glu-L <-> L-Glutamate + Glycine in the cytosol. methionyl aminopeptidase, encoded by (272563_._8_._peg_._106 or 272563_._8_._peg_._1673) or 272563_._8_._peg_._1365 or (272563_._8_._peg_._2464 or 272563_._8_._peg_._2607 or 272563_._8_._peg_._2736).
- ATP + L-Glutamate + 10-Formyltetrahydrofolate -> ADP + Phosphate + H+ + 10-Formyl-THF-L-glutamate in the cytosol. 10-Formyltetrahydrofolate:L-glutamate ligase (ADP-forming) (EC 6.3.2.12, 6.3.2.17), encoded by 272563_._8_._peg_._3406 and 272563_._8_._peg_._3406.
- H2O + ala-L-glu-L <-> L-Glutamate + L-Alanine in the cytosol. methionyl aminopeptidase, encoded by (272563_._8_._peg_._106 or 272563_._8_._peg_._1673) or 272563_._8_._peg_._1365 or (272563_._8_._peg_._2464 or 272563_._8_._peg_._2607 or 272563_._8_._peg_._2736).
- 2-Oxoglutarate + 4-Hydroxy-L-glutamate <-> L-Glutamate + 4-Hydroxy-2-oxoglutarate in the cytosol. 4-Hydroxy-L-glutamate:2-oxoglutarate aminotransferase (EC 2.6.1.23), encoded by 272563_._8_._peg_._1124 or 272563_._8_._peg_._122 or 272563_._8_._peg_._1479 or 272563_._8_._peg_._2369 or 272563_._8_._peg_._2400 or 272563_._8_._peg_._2499 or 272563_._8_._peg_._2606 or 272563_._8_._peg_._2955 or 272563_._8_._peg_._3510 or 272563_._8_._peg_._3606.
- L-Glutamate + H+ + L-3-Cyanoalanine -> H2O + CO2 + gamma-Glutamyl-3-aminopropiononitrile in the cytosol. gamma-glutamyltranspeptidase family protein (EC 2.3.2.2), encoded by 272563_._8_._peg_._1610.
- ATP + L-Glutamate + H+ -> ADP + L-Glutamyl 1-phosphate in the cytosol. ATP:L-glutamate 1-phosphotransferase (EC 2.7.2.13), encoded by 272563_._8_._peg_._3324.
- H2O + 20 ATP + 0.5 L-Glutamate + 0.5 Glycine + 0.5 L-Alanine + 0.5 L-Lysine + 0.5 L-Aspartate + 0.25 L-Arginine + 0.25 L-Glutamine + 0.5 L-Serine + 0.25 L-Methionine + 0.05 L-Tryptophan + 0.5 L-Phenylalanine + 0.25 L-Tyrosine + 0.05 L-Cysteine + 0.5 L-Leucine + 0.05 L-Histidine + 0.25 L-Proline + 0.5 L-Asparagine + 0.5 L-Valine + 0.5 L-Threonine + 0.5 L-Isoleucine -> 20 ADP + 20 Phosphate + Protein biosynthesis in the cytosol. Protein biosynthesis, no gene assigned.
- 0.2 Cell Wall polymer + 0.2 Cofactor Pool + 20 H2O + 20 ATP + 0.05 Lipid + 0.4 Protein biosynthesis + 0.05 DNA replication + 0.15 RNA transcription -> 20 ADP + 20 Phosphate + Biomass in the cytosol. Biomass Reaction, no gene assigned.
- H2O + ala-L-Thr-L <-> L-Alanine + L-Threonine in the cytosol. methionyl aminopeptidase, encoded by (272563_._8_._peg_._106 or 272563_._8_._peg_._1673) or 272563_._8_._peg_._1365 or (272563_._8_._peg_._2464 or 272563_._8_._peg_._2607 or 272563_._8_._peg_._2736).
- H2O + Ala-Gln <-> L-Alanine + L-Glutamine in the cytosol. aminopeptidase (EC 3.4.13.18), encoded by (272563_._8_._peg_._106 or 272563_._8_._peg_._1673) or 272563_._8_._peg_._1365 or (272563_._8_._peg_._2464 or 272563_._8_._peg_._2607 or 272563_._8_._peg_._2736).
- H2O + ala-L-asp-L <-> L-Alanine + L-Aspartate in the cytosol. aminopeptidase (EC 3.4.13.18), encoded by (272563_._8_._peg_._106 or 272563_._8_._peg_._1673) or 272563_._8_._peg_._1365 or (272563_._8_._peg_._2464 or 272563_._8_._peg_._2607 or 272563_._8_._peg_._2736).
- H2O + Ala-His <-> L-Alanine + L-Histidine in the cytosol. aminopeptidase (EC 3.4.13.18), encoded by (272563_._8_._peg_._106 or 272563_._8_._peg_._1673) or 272563_._8_._peg_._1365 or (272563_._8_._peg_._2464 or 272563_._8_._peg_._2607 or 272563_._8_._peg_._2736).
- H2O + H+ + met-L-ala-L <-> L-Alanine + L-Methionine in the cytosol. methionyl aminopeptidase, encoded by (272563_._8_._peg_._106 or 272563_._8_._peg_._1673) or 272563_._8_._peg_._1365 or (272563_._8_._peg_._2464 or 272563_._8_._peg_._2607 or 272563_._8_._peg_._2736).
- H2O + Gly-Met <-> Glycine + L-Methionine in the cytosol. aminopeptidase (EC 3.4.13.18), encoded by (272563_._8_._peg_._106 or 272563_._8_._peg_._1673) or 272563_._8_._peg_._1365 or (272563_._8_._peg_._2464 or 272563_._8_._peg_._2607 or 272563_._8_._peg_._2736).
- H2O + Gly-Leu <-> Glycine + L-Leucine in the cytosol. Gly-Leu aminopeptidase (EC 3.4.11.2), encoded by (272563_._8_._peg_._106 or 272563_._8_._peg_._1673) or 272563_._8_._peg_._1365 or (272563_._8_._peg_._2464 or 272563_._8_._peg_._2607 or 272563_._8_._peg_._2736).
- H2O + Glycodeoxycholate <-> Glycine + Deoxycholate in the cytosol. Glycodeoxycholate amidohydrolase (EC 3.5.1.24), encoded by 272563_._8_._peg_._1023 or 272563_._8_._peg_._1086 or 272563_._8_._peg_._1087 or 272563_._8_._peg_._1088 or 272563_._8_._peg_._1099 or 272563_._8_._peg_._121 or 272563_._8_._peg_._1370 or 272563_._8_._peg_._1993 or 272563_._8_._peg_._2299 or 272563_._8_._peg_._2302 or 272563_._8_._peg_._2520 or 272563_._8_._peg_._2862 or 272563_._8_._peg_._2888 or 272563_._8_._peg_._2911 or 272563_._8_._peg_._2913 or 272563_._8_._peg_._2916 or 272563_._8_._peg_._2918 or 272563_._8_._peg_._2921 or 272563_._8_._peg_._2922 or 272563_._8_._peg_._2923 or 272563_._8_._peg_._2926 or 272563_._8_._peg_._3024 or 272563_._8_._peg_._3343 or 272563_._8_._peg_._821.
- H2O + gly-asn-L <-> Glycine + L-Asparagine in the cytosol. methionyl aminopeptidase, encoded by (272563_._8_._peg_._106 or 272563_._8_._peg_._1673) or 272563_._8_._peg_._1365 or (272563_._8_._peg_._2464 or 272563_._8_._peg_._2607 or 272563_._8_._peg_._2736).
- Phosphate + Glycine + H+ + trdrd <-> H2O + NH3 + Acetylphosphate + trdox in the cytosol. Glycine reductase (EC 1.21.4.2), encoded by CD630_23540.
- H2O + Taurodeoxycholate <-> Taurine + Deoxycholate in the cytosol. Taurodeoxycholate amidohydrolase (EC 3.5.1.24), encoded by 272563_._8_._peg_._1023 or 272563_._8_._peg_._1086 or 272563_._8_._peg_._1087 or 272563_._8_._peg_._1088 or 272563_._8_._peg_._1099 or 272563_._8_._peg_._121 or 272563_._8_._peg_._1370 or 272563_._8_._peg_._1993 or 272563_._8_._peg_._2299 or 272563_._8_._peg_._2302 or 272563_._8_._peg_._2520 or 272563_._8_._peg_._2862 or 272563_._8_._peg_._2888 or 272563_._8_._peg_._2911 or 272563_._8_._peg_._2913 or 272563_._8_._peg_._2916 or 272563_._8_._peg_._2918 or 272563_._8_._peg_._2921 or 272563_._8_._peg_._2922 or 272563_._8_._peg_._2923 or 272563_._8_._peg_._2926 or 272563_._8_._peg_._3024 or 272563_._8_._peg_._3343 or 272563_._8_._peg_._821.
- H2O + 2 NAD + L-Histidinol <-> 2 NADH + 3 H+ + L-Histidine in the cytosol. L-Histidinol:NAD+ oxidoreductase (EC 1.1.1.23), encoded by 272563_._8_._peg_._1657.
- ATP + L-Tyrosine + L-Cysteine + 1-deoxy-D-xylulose5-phosphate -> H2O + CO2 + PPi + AMP + L-Alanine + 2 H+ + 4-Methyl-5--2-phosphoethyl-thiazole + 4-Hydroxy-benzylalcohol in the cytosol. thiazole phosphate synthesis, encoded by (272563_._8_._peg_._1344 or 272563_._8_._peg_._3176 or 272563_._8_._peg_._3846) and (272563_._8_._peg_._1781 or 272563_._8_._peg_._1782).
- ATP + CoA + fa6 -> PPi + AMP + fa6coa in the cytosol. FACOAL160(ISO) (EC 6.2.1.3), encoded by 272563_._8_._peg_._3114.
- CoA + 2 H+ + 14-methyl-pentadecanoyl-ACP <-> fa6coa + ACP in the cytosol. 14-methyl-pentadecanoyl-ACP:[acyl-carrier-protein] transferase (EC 2.3.1.0), encoded by 272563_._8_._peg_._1240.
- CoA + Myristoyl-ACP <-> Myristoyl-CoA + ACP in the cytosol. [Acyl-carrier-protein] acetyltransferase, encoded by 272563_._8_._peg_._1240.
- CoA + H+ + Octodecanoyl-ACP <-> strcoa + ACP in the cytosol. stearyl-ACP:[acyl-carrier-protein] transferase (EC 2.3.1.3), encoded by 272563_._8_._peg_._1240.
- CoA + 2 H+ + 13-methyl-tetra-decanoyl-ACP <-> fa3coa + ACP in the cytosol. 13-methyl-tetra-decanoyl-ACP:[acyl-carrier-protein] transferase (EC 2.3.1.0), encoded by 272563_._8_._peg_._1240.
- 2-Methylbutyryl-CoA + ACP <-> CoA + H+ + 2-methylbutyryl-ACP in the cytosol. 2-methylbutanoyl-CoA:[acyl-carrier-protein] transferase (EC 2.3.1.0), encoded by 272563_._8_._peg_._1240.
- Malonyl-acyl-carrierprotein- + 2-methylbutyryl-ACP -> CO2 + ACP + 4-methyl-3-oxo-hexanoyl-ACP in the cytosol. 4-methyl-3-oxo-hexanoyl-ACP:malonyl-[acyl-carrier-protein] C-acyltransferase (decarboxylating) (EC 2.3.1.0), encoded by 272563_._8_._peg_._1238 and 272563_._8_._peg_._1243.
- Isobutyryl-CoA + ACP <-> CoA + H+ + isobutyryl-ACP in the cytosol. 2-methylpropionyl-CoA:[acyl-carrier-protein] transferase (EC 2.3.1.0), encoded by 272563_._8_._peg_._1240.
- Malonyl-acyl-carrierprotein- + isobutyryl-ACP -> CO2 + ACP + 4-methyl-3-oxo-pentanoyl-ACP in the cytosol. 2-methylpropionyl-ACP:malonyl-[acyl-carrier-protein] C-acyltransferase (decarboxylating) (EC 2.3.1.0), encoded by 272563_._8_._peg_._1238 and 272563_._8_._peg_._1243.
- CoA + 2 H+ + 14-methyl-hexa-decanoyl-ACP <-> fa12coa + ACP in the cytosol. 14-methyl-hexa-decanoyl-ACP:[acyl-carrier-protein] transferase (EC 2.3.1.0), encoded by 272563_._8_._peg_._1240.
- CoA + 2 H+ + 12-methyl-tetra-decanoyl-ACP <-> fa4coa + ACP in the cytosol. 12-methyl-tetra-decanoyl-ACP:[acyl-carrier-protein] transferase (EC 2.3.1.0), encoded by 272563_._8_._peg_._1240.
- CoA + 2 H+ + 12-methyl-tridecanoyl-ACP <-> fa1coa + ACP in the cytosol. 12-methyl-tridecanoyl-ACP:[acyl-carrier-protein] transferase (EC 2.3.1.0), encoded by 272563_._8_._peg_._1240.
- CoA + 2 H+ + 15-methyl-hexa-decanoyl-ACP <-> fa11coa + ACP in the cytosol. 15-methyl-hexa-decanoyl-ACP:[acyl-carrier-protein] transferase (EC 2.3.1.0), encoded by 272563_._8_._peg_._1240.
- Isovaleryl-CoA + ACP <-> CoA + H+ + isovaleryl-ACP in the cytosol. 3-methylbutanoyl-CoA:[acyl-carrier-protein] transferase (EC 2.3.1.0), encoded by 272563_._8_._peg_._1240.
- Malonyl-acyl-carrierprotein- + isovaleryl-ACP -> CO2 + ACP + 5-methyl-3-oxo-hexanoyl-ACP in the cytosol. 3-methylbutanoyl-ACP:malonyl-[acyl-carrier-protein] C-acyltransferase (decarboxylating) (EC 2.3.1.0), encoded by 272563_._8_._peg_._1238 and 272563_._8_._peg_._1243.
- Citrate <-> Isocitrate in the cytosol. citrate hydroxymutase (EC 4.2.1.3), encoded by 272563_._8_._peg_._871.
- Malonyl-acyl-carrierprotein- + 7-methyl-octanoyl-ACP -> CO2 + ACP + 9-methyl-3-oxo-decanoyl-ACP in the cytosol. 7-methyl-octanoyl-ACP:malonyl-[acyl-carrier-protein] C-acyltransferase (decarboxylating) (EC 2.3.1.0), encoded by 272563_._8_._peg_._1238 and 272563_._8_._peg_._1243.
- Malonyl-acyl-carrierprotein- + 6-methyl-octanoyl-ACP -> CO2 + ACP + 8-methyl-3-oxo-decanoyl-ACP in the cytosol. 6-methyl-octanoyl-ACP:malonyl-[acyl-carrier-protein] C-acyltransferase (decarboxylating) (EC 2.3.1.0), encoded by 272563_._8_._peg_._1238 and 272563_._8_._peg_._1243.
- H2O + 1-Acyl-sn-glycero-3-phosphoethanolamine hexadec-9-enoyl <-> H+ + Glycerophosphoethanolamine + hexadecenoate in the cytosol. Lysophospholipase L1 (2-acylglycerophosphoethanolamine, n-C16:1) (periplasm) (EC 3.1.1.5), encoded by (272563_._8_._peg_._1647 or 272563_._8_._peg_._618) or 272563_._8_._peg_._1645.
- H2O + 2-Acyl-sn-glycero-3-phosphoethanolamine dodecanoyl <-> H+ + Glycerophosphoethanolamine + ddca in the cytosol. Lysophospholipase L2 (2-acylglycerophosphoethanolamine, n-C12:0) (EC 3.1.1.5), encoded by (272563_._8_._peg_._1647 or 272563_._8_._peg_._618) or 272563_._8_._peg_._1645.
- H2O + L-2-Lysophosphatidylethanolamine <-> H+ + Glycerophosphoethanolamine + octadecenoate in the cytosol. Lysophospholipase L1 (2-acylglycerophosphoethanolamine, n-C18:1) (periplasm) (EC 3.1.1.5), encoded by (272563_._8_._peg_._1647 or 272563_._8_._peg_._618) or 272563_._8_._peg_._1645.
- H2O + 2-Acyl-sn-glycero-3-phosphoethanolamine (n-C16:0) <-> H+ + Palmitate + Glycerophosphoethanolamine in the cytosol. Lysophospholipase L2 (2-acylglycerophosphoethanolamine, n-C16:0) (EC 3.1.1.5), encoded by (272563_._8_._peg_._1647 or 272563_._8_._peg_._618) or 272563_._8_._peg_._1645.
- H2O + 1-hexadecanoyl-sn-glycerol 3-phosphate <-> 2 H+ + Glycerol-3-phosphate + Palmitate in the cytosol. Lysophospholipase L1 (2-acylglycerophosphotidate, n-C16:0) (periplasm) (EC 3.1.1.5), encoded by (272563_._8_._peg_._1647 or 272563_._8_._peg_._618) or 272563_._8_._peg_._1645.
- Glycerol-3-phosphate + CDP-1,2-diisopentadecanoylglycerol <-> CMP + Diisopentadecanoylphosphatidylglycerophosphate in the cytosol. isopentadecanoyl-CDPdiacylglycerol:sn-glycerol-3-phosphate 3-phosphatidyltransferase (EC 2.7.8.5), encoded by 272563_._8_._peg_._1394.
- H2O + 2-dodecanoyl-sn-glycerol 3-phosphate <-> 2 H+ + Glycerol-3-phosphate + ddca in the cytosol. Lysophospholipase L2 (2-acylglycerophosphotidate, n-C12:0) (EC 3.1.1.5), encoded by (272563_._8_._peg_._1647 or 272563_._8_._peg_._618) or 272563_._8_._peg_._1645.
- H2O + 1-dodecanoyl-sn-glycerol 3-phosphate <-> H+ + Glycerol-3-phosphate + ddca in the cytosol. Lysophospholipase L1 (2-acylglycerophosphotidate, n-C12:0) (periplasm) (EC 3.1.1.5), encoded by (272563_._8_._peg_._1647 or 272563_._8_._peg_._618) or 272563_._8_._peg_._1645.
- H2O + 2-octadec-11-enoyl-sn-glycerol 3-phosphate <-> 2 H+ + Glycerol-3-phosphate + octadecenoate in the cytosol. Lysophospholipase L2 (2-acylglycerophosphotidate, n-C18:1) (EC 3.1.1.5), encoded by (272563_._8_._peg_._1647 or 272563_._8_._peg_._618) or 272563_._8_._peg_._1645.
- H2O + Glycerophosphoglycerol <-> H+ + Glycerol-3-phosphate + Glycerol in the cytosol. Glycerophosphodiester phosphodiesterase (Glycerophosphoglycerol) (EC 3.1.4.46), encoded by 272563_._8_._peg_._1473 or 272563_._8_._peg_._1743.
- H2O + 1-octadec-11-enoyl-sn-glycerol 3-phosphate <-> 2 H+ + Glycerol-3-phosphate + octadecenoate in the cytosol. Lysophospholipase L1 (2-acylglycerophosphotidate, n-C18:1) (periplasm) (EC 3.1.1.5), encoded by (272563_._8_._peg_._1647 or 272563_._8_._peg_._618) or 272563_._8_._peg_._1645.
- Glycerol-3-phosphate + CDP-1,2-dianteisopentadecanoylglycerol <-> CMP + Dianteisopentadecanoylphosphatidylglycerophosphate in the cytosol. anteisopentadecanoyl-CDPdiacylglycerol:sn-glycerol-3-phosphate 3-phosphatidyltransferase (EC 2.7.8.5), encoded by 272563_._8_._peg_._1394.
- Glycerol-3-phosphate + CDP-1,2-dihexadecanoylglycerol <-> CMP + Phosphatidylglycerophosphate dihexadecanoyl in the cytosol. Phosphatidylglycerol synthase (n-C16:0) (EC 2.7.8.5), encoded by 272563_._8_._peg_._1394.
- 0.005 Phosphatidylglycerol dioctadecanoyl + 0.005 Phosphatidylglycerophosphate ditetradecanoyl + 0.005 Phosphatidylglycerophosphate dihexadecanoyl + 0.005 Diglucosyl-1,2 dipalmitoylglycerol + 0.005 Diglucosyl-1,2 dimyristoylglycerol + 0.005 Monoglucosyl-1,2 dipalmitoylglycerol + 0.005 Monoglucosyl-1,2 dimyristoylglycerol -> Lipid in the cytosol. Lipid composition, no gene assigned.
- Glycerol-3-phosphate + CDP-1,2-dioctadec-11-enoylglycerol <-> CMP + Phosphatidylglycerophosphate dioctadec-11-enoyl in the cytosol. Phosphatidylglycerol synthase (n-C18:1) (EC 2.7.8.5), encoded by 272563_._8_._peg_._1394.
- H2O + 2-octadecanoyl-sn-glycerol 3-phosphate <-> 2 H+ + Glycerol-3-phosphate + ocdca in the cytosol. Lysophospholipase L2 (2-acylglycerophosphotidate, n-C18:0) (EC 3.1.1.5), encoded by (272563_._8_._peg_._1647 or 272563_._8_._peg_._618) or 272563_._8_._peg_._1645.
- H2O + 1-octadecanoyl-sn-glycerol 3-phosphate <-> H+ + Glycerol-3-phosphate + ocdca in the cytosol. Lysophospholipase L1 (2-acylglycerophosphotidate, n-C18:0) (periplasm) (EC 3.1.1.5), encoded by (272563_._8_._peg_._1647 or 272563_._8_._peg_._618) or 272563_._8_._peg_._1645.
- Glycerol-3-phosphate + CDP-1,2-diisohexadecanoylglycerol <-> CMP + Diisohexadecanoylphosphatidylglycerophosphate in the cytosol. isohexadecanoyl-CDPdiacylglycerol:sn-glycerol-3-phosphate 3-phosphatidyltransferase (EC 2.7.8.5), encoded by 272563_._8_._peg_._1394.
- H2O + 2-hexadec-9-enoyl-sn-glycerol 3-phosphate <-> 2 H+ + Glycerol-3-phosphate + hexadecenoate in the cytosol. Lysophospholipase L2 (2-acylglycerophosphotidate, n-C16:1) (EC 3.1.1.5), encoded by (272563_._8_._peg_._1647 or 272563_._8_._peg_._618) or 272563_._8_._peg_._1645.
- Glycerol-3-phosphate + CDP-1,2-dioctadecanoylglycerol <-> CMP + Phosphatidylglycerophosphate dioctadecanoyl in the cytosol. Phosphatidylglycerol synthase (n-C18:0) (EC 2.7.8.5), encoded by 272563_._8_._peg_._1394.
- H2O + 2-hexadecanoyl-sn-glycerol 3-phosphate <-> 2 H+ + Glycerol-3-phosphate + Palmitate in the cytosol. Lysophospholipase L2 (2-acylglycerophosphotidate, n-C16:0) (EC 3.1.1.5), encoded by (272563_._8_._peg_._1647 or 272563_._8_._peg_._618) or 272563_._8_._peg_._1645.
- Glycerol-3-phosphate + CDP-1,2-ditetradec-7-enoylglycerol <-> CMP + Phosphatidylglycerophosphate ditetradec-7-enoyl in the cytosol. Phosphatidylglycerol synthase (n-C14:1) (EC 2.7.8.5), encoded by 272563_._8_._peg_._1394.
- H2O + 2-tetradecanoyl-sn-glycerol 3-phosphate <-> 2 H+ + Glycerol-3-phosphate + Myristic acid in the cytosol. Lysophospholipase L2 (2-acylglycerophosphotidate, n-C14:0) (EC 3.1.1.5), encoded by (272563_._8_._peg_._1647 or 272563_._8_._peg_._618) or 272563_._8_._peg_._1645.
- Glycerol-3-phosphate + CDP-1,2-dianteisoheptadecanoylglycerol <-> CMP + Dianteisoheptadecanoylphosphatidylglycerophosphate in the cytosol. anteisoheptadecanoyl-CDPdiacylglycerol:sn-glycerol-3-phosphate 3-phosphatidyltransferase (EC 2.7.8.5), encoded by 272563_._8_._peg_._1394.
- Glycerol-3-phosphate + CDP-1,2-ditetradecanoylglycerol <-> CMP + Phosphatidylglycerophosphate ditetradecanoyl in the cytosol. Phosphatidylglycerol synthase (n-C14:0) (EC 2.7.8.5), encoded by 272563_._8_._peg_._1394.
- Glycerol-3-phosphate + CDP-1,2-diisoheptadecanoylglycerol <-> CMP + Diisoheptadecanoylphosphatidylglycerophosphate in the cytosol. isoheptadecanoyl-CDPdiacylglycerol:sn-glycerol-3-phosphate 3-phosphatidyltransferase (EC 2.7.8.5), encoded by 272563_._8_._peg_._1394.
- H2O + 1-hexadec-9-enoyl-sn-glycerol 3-phosphate <-> 2 H+ + Glycerol-3-phosphate + hexadecenoate in the cytosol. Lysophospholipase L1 (2-acylglycerophosphotidate, n-C16:1) (periplasm) (EC 3.1.1.5), encoded by (272563_._8_._peg_._1647 or 272563_._8_._peg_._618) or 272563_._8_._peg_._1645.
- Glycerol-3-phosphate + CDP-1,2-diisotetradecanoylglycerol <-> CMP + Diisotetradecanoylphosphatidylglycerophosphate in the cytosol. isotetradecanoyl-CDPdiacylglycerol:sn-glycerol-3-phosphate 3-phosphatidyltransferase (EC 2.7.8.5), encoded by 272563_._8_._peg_._1394.
- H2O + 1-tetradecanoyl-sn-glycerol 3-phosphate <-> H+ + Glycerol-3-phosphate + Myristic acid in the cytosol. Lysophospholipase L1 (2-acylglycerophosphotidate, n-C14:0) (periplasm) (EC 3.1.1.5), encoded by (272563_._8_._peg_._1647 or 272563_._8_._peg_._618) or 272563_._8_._peg_._1645.
- Glycerol-3-phosphate + CDP-1,2-didodecanoylglycerol <-> CMP + Phosphatidylglycerophosphate didodecanoyl in the cytosol. Phosphatidylglycerol synthase (n-C12:0) (EC 2.7.8.5), encoded by 272563_._8_._peg_._1394.
- Glycerol-3-phosphate + CDP-1,2-dihexadec-9-enoylglycerol <-> CMP + Phosphatidylglycerophosphate dihexadec-9-enoyl in the cytosol. Phosphatidylglycerol synthase (n-C16:1) (EC 2.7.8.5), encoded by 272563_._8_._peg_._1394.
- H2O + 2-Acyl-sn-glycero-3-phosphoethanolamine tetradecanoyl <-> H+ + Glycerophosphoethanolamine + Myristic acid in the cytosol. Lysophospholipase L2 (2-acylglycerophosphoethanolamine, n-C14:0) (EC 3.1.1.5), encoded by (272563_._8_._peg_._1647 or 272563_._8_._peg_._618) or 272563_._8_._peg_._1645.
- H2O + 2-Acyl-sn-glycero-3-phosphoethanolamine octadec-11-enoyl <-> H+ + Glycerophosphoethanolamine + octadecenoate in the cytosol. Lysophospholipase L2 (2-acylglycerophosphoethanolamine, n-C18:1) (EC 3.1.1.5), encoded by (272563_._8_._peg_._1647 or 272563_._8_._peg_._618) or 272563_._8_._peg_._1645.
- H2O + 2-Acyl-sn-glycero-3-phosphoethanolamine (n-C18:0) <-> H+ + Glycerophosphoethanolamine + ocdca in the cytosol. Lysophospholipase L2 (2-acylglycerophosphoethanolamine, n-C18:0) (EC 3.1.1.5), encoded by (272563_._8_._peg_._1647 or 272563_._8_._peg_._618) or 272563_._8_._peg_._1645.
- H2O + 1-Acyl-sn-glycero-3-phosphoethanolamine tetradecanoyl <-> H+ + Glycerophosphoethanolamine + Myristic acid in the cytosol. Lysophospholipase L1 (2-acylglycerophosphoethanolamine, n-C14:0) (periplasm) (EC 3.1.1.5), encoded by (272563_._8_._peg_._1647 or 272563_._8_._peg_._618) or 272563_._8_._peg_._1645.
- H2O + 1-Acyl-sn-glycero-3-phosphoethanolamine dodecanoyl <-> H+ + Glycerophosphoethanolamine + ddca in the cytosol. Lysophospholipase L1 (2-acylglycerophosphoethanolamine, n-C12:0) (periplasm) (EC 3.1.1.5), encoded by (272563_._8_._peg_._1647 or 272563_._8_._peg_._618) or 272563_._8_._peg_._1645.
- H2O + 1-Acyl-sn-glycero-3-phosphoethanolamine hexadecanoyl <-> H+ + Palmitate + Glycerophosphoethanolamine in the cytosol. Lysophospholipase L1 (2-acylglycerophosphoethanolamine, n-C16:0) (periplasm) (EC 3.1.1.5), encoded by (272563_._8_._peg_._1647 or 272563_._8_._peg_._618) or 272563_._8_._peg_._1645.
- H2O + 1-Acyl-sn-glycero-3-phosphoglycerol hexadecanoyl <-> H+ + Palmitate + Glycerophosphoglycerol in the cytosol. Lysophospholipase L1 (2-acylglycerophosphoglycerol, n-C16:0) (periplasm) (EC 3.1.1.5), encoded by (272563_._8_._peg_._1647 or 272563_._8_._peg_._618) or 272563_._8_._peg_._1645.
- H2O + 2-Acyl-sn-glycero-3-phosphoglycerol hexadecanoyl <-> H+ + Palmitate + Glycerophosphoglycerol in the cytosol. Lysophospholipase L2 (2-acylglycerophosphoglycerol, n-C16:0) (EC 3.1.1.5), encoded by (272563_._8_._peg_._1647 or 272563_._8_._peg_._618) or 272563_._8_._peg_._1645.
- H2O + 1-Acyl-sn-glycero-3-phosphoglycerol hexadec-9-enoyl <-> H+ + Glycerophosphoglycerol + hexadecenoate in the cytosol. Lysophospholipase L1 (2-acylglycerophosphoglycerol, n-C16:1) (periplasm) (EC 3.1.1.5), encoded by (272563_._8_._peg_._1647 or 272563_._8_._peg_._618) or 272563_._8_._peg_._1645.
- H2O + 2-Acyl-sn-glycero-3-phosphoglycerol dodecanoyl <-> H+ + ddca + Glycerophosphoglycerol in the cytosol. Lysophospholipase L2 (2-acylglycerophosphoglycerol, n-C12:0) (EC 3.1.1.5), encoded by (272563_._8_._peg_._1647 or 272563_._8_._peg_._618) or 272563_._8_._peg_._1645.
- H2O + 1-Acyl-sn-glycero-3-phosphoglycerol dodecanoyl <-> H+ + ddca + Glycerophosphoglycerol in the cytosol. Lysophospholipase L1 (2-acylglycerophosphoglycerol, n-C12:0) (periplasm) (EC 3.1.1.5), encoded by (272563_._8_._peg_._1647 or 272563_._8_._peg_._618) or 272563_._8_._peg_._1645.
- H2O + 1-Acyl-sn-glycero-3-phosphoglycerol octadecanoyl <-> H+ + ocdca + Glycerophosphoglycerol in the cytosol. Lysophospholipase L1 (2-acylglycerophosphoglycerol, n-C18:0) (periplasm) (EC 3.1.1.5), encoded by (272563_._8_._peg_._1647 or 272563_._8_._peg_._618) or 272563_._8_._peg_._1645.
- H2O + 2-Acyl-sn-glycero-3-phosphoglycerol octadecanoyl <-> H+ + ocdca + Glycerophosphoglycerol in the cytosol. Lysophospholipase L2 (2-acylglycerophosphoglycerol, n-C18:0) (EC 3.1.1.5), encoded by (272563_._8_._peg_._1647 or 272563_._8_._peg_._618) or 272563_._8_._peg_._1645.
- H2O + 1-Acyl-sn-glycero-3-phosphoglycerol tetradec-7-enoyl <-> H+ + Glycerophosphoglycerol + tetradecenoate in the cytosol. Lysophospholipase L1 (2-acylglycerophosphoglycerol, n-C14:1) (periplasm) (EC 3.1.1.5), encoded by (272563_._8_._peg_._1647 or 272563_._8_._peg_._618) or 272563_._8_._peg_._1645.
- H2O + 2-Acyl-sn-glycero-3-phosphoglycerol tetradecanoyl <-> H+ + Glycerophosphoglycerol + Myristic acid in the cytosol. Lysophospholipase L2 (2-acylglycerophosphoglycerol, n-C14:0) (EC 3.1.1.5), encoded by (272563_._8_._peg_._1647 or 272563_._8_._peg_._618) or 272563_._8_._peg_._1645.
- H2O + 2-Acyl-sn-glycero-3-phosphoglycerol octadec-11-enoyl <-> H+ + Glycerophosphoglycerol + octadecenoate in the cytosol. Lysophospholipase L2 (2-acylglycerophosphoglycerol, n-C18:1) (EC 3.1.1.5), encoded by (272563_._8_._peg_._1647 or 272563_._8_._peg_._618) or 272563_._8_._peg_._1645.
- H2O + 1-Acyl-sn-glycero-3-phosphoglycerol tetradecanoyl <-> H+ + Glycerophosphoglycerol + Myristic acid in the cytosol. Lysophospholipase L1 (2-acylglycerophosphoglycerol, n-C14:0) (periplasm) (EC 3.1.1.5), encoded by (272563_._8_._peg_._1647 or 272563_._8_._peg_._618) or 272563_._8_._peg_._1645.
- H2O + 1-Acyl-sn-glycero-3-phosphoglycerol octadec-11-enoyl <-> H+ + Glycerophosphoglycerol + octadecenoate in the cytosol. Lysophospholipase L1 (2-acylglycerophosphoglycerol, n-C18:1) (periplasm) (EC 3.1.1.5), encoded by (272563_._8_._peg_._1647 or 272563_._8_._peg_._618) or 272563_._8_._peg_._1645.
- H2O + 2-Acyl-sn-glycero-3-phosphoglycerol hexadec-9-enoyl <-> H+ + Glycerophosphoglycerol + hexadecenoate in the cytosol. Lysophospholipase L2 (2-acylglycerophosphoglycerol, n-C16:1) (EC 3.1.1.5), encoded by (272563_._8_._peg_._1647 or 272563_._8_._peg_._618) or 272563_._8_._peg_._1645.
- ATP + CoA + hexadecenoate -> PPi + AMP + Hexadecenoyl-CoA in the cytosol. fatty-acid--CoA ligase (hexadecenoate), peroxisomal, encoded by 272563_._8_._peg_._3114.
- H2O + 2-Acyl-sn-glycero-3-phosphoethanolamine hexadec-9-enoyl <-> H+ + Glycerophosphoethanolamine + hexadecenoate in the cytosol. Lysophospholipase L2 (2-acylglycerophosphoethanolamine, n-C16:1) (EC 3.1.1.5), encoded by (272563_._8_._peg_._1647 or 272563_._8_._peg_._618) or 272563_._8_._peg_._1645.
- H2O + 1-Acyl-sn-glycero-3-phosphoethanolamine tetradec-7-enoyl <-> H+ + Glycerophosphoethanolamine + tetradecenoate in the cytosol. Lysophospholipase L1 (2-acylglycerophosphoethanolamine, n-C14:1) (periplasm) (EC 3.1.1.5), encoded by (272563_._8_._peg_._1647 or 272563_._8_._peg_._618) or 272563_._8_._peg_._1645.
- ATP + CoA + octadecenoate -> PPi + AMP + Octadecenoyl-CoA in the cytosol. fatty-acid--CoA ligase (octadecenoate), encoded by 272563_._8_._peg_._3114.
- UDP-glucose + 1,2-Dianteisopentadecanoyl-sn-glycerol <-> UDP + Monoglucosyl-1,2 dianteisopentadecanoylglycerol in the cytosol. anteisopentadecanoyl-UDP-glucosyltransferase (monoglucosyl), encoded by 272563_._8_._peg_._2852.
- UDP-glucose + Monoglucosyl-1,2 dianteisopentadecanoylglycerol <-> UDP + Diglucosyl-1,2 dianteisopentadecanoylglycerol in the cytosol. anteisopentadecanoyl-UDP-glucosyltransferase (diglucosyl), encoded by 272563_._8_._peg_._2852.
- H2O + Deoxylimonate <-> H+ + Deoxylimononic acid D-ring-lactone in the cytosol. Deoxylimonate A-ring-lactonohydrolase (EC 3.1.1.46), encoded by 272563_._8_._peg_._1647 or 272563_._8_._peg_._618.
- Malonyl-acyl-carrierprotein- + 13-methyl-tetra-decanoyl-ACP -> CO2 + ACP + 15-methyl-3-oxo-hexa-decanoyl-ACP in the cytosol. 13-methyl-tetra-decanoyl-ACP:malonyl-[acyl-carrier-protein] C-acyltransferase (decarboxylating) (EC 2.3.1.0), encoded by 272563_._8_._peg_._1238 and 272563_._8_._peg_._1243.
- CMP-N-acetylneuraminate + GT1a <-> CMP + H+ + GQ1 in the cytosol. rxn03463 (EC 2.4.99.8), encoded by 272563_._8_._peg_._1264.
- Neu5Ac + GT1b <-> H2O + GQ1 in the cytosol. Acylneuraminyl hydrolase (EC 3.2.1.18), encoded by 272563_._8_._peg_._409 or 272563_._8_._peg_._856.
- Malonyl-acyl-carrierprotein- + 11-methyl-dodecanoyl-ACP -> CO2 + ACP + 13-methyl-3-oxo-tetra-decanoyl-ACP in the cytosol. 11-methyl-dodecanoyl-ACP:malonyl-[acyl-carrier-protein] C-acyltransferase (decarboxylating) (EC 2.3.1.0), encoded by 272563_._8_._peg_._1238 and 272563_._8_._peg_._1243.
- ATP + Nucleoside phosphate -> ADP + NDP in the cytosol. ATP:nucleoside-phosphate phosphotransferase (EC 2.7.4.4), encoded by 272563_._8_._peg_._2713.
- ATP + 1,2-Diacyl-sn-glycerol ditetradec-7-enoyl -> ADP + 1,2-ditetradec-7-enoyl-sn-glycerol 3-phosphate in the cytosol. diacylglycerol kinase (n-C14:1) (EC 2.7.1.107), encoded by 272563_._8_._peg_._2559.
- CTP + 1,2-ditetradec-7-enoyl-sn-glycerol 3-phosphate <-> PPi + H+ + CDP-1,2-ditetradec-7-enoylglycerol in the cytosol. CDP-diacylglycerol synthetase (n-C14:1) (EC 2.7.7.41), encoded by 272563_._8_._peg_._2247.
- ATP + 1,2-Dianteisoheptadecanoyl-sn-glycerol -> ADP + 1,2-dianteisoheptadecanoyl-sn-glycerol 3-phosphate in the cytosol. anteisoheptadecanoyl-Diacylglycerol kinase (EC 2.7.1.107), encoded by 272563_._8_._peg_._2559.
- CTP + 1,2-dianteisoheptadecanoyl-sn-glycerol 3-phosphate <-> PPi + H+ + CDP-1,2-dianteisoheptadecanoylglycerol in the cytosol. anteisoheptadecanoyl-phosphatidate cytidylyltransferase (EC 2.7.7.41), encoded by 272563_._8_._peg_._2247.
- H2S2O3 + O-Acetyl-L-serine + trdrd -> Acetate + H+ + Sulfite + L-Cysteine + trdox in the cytosol. O3-acetyl-L-serine:thiosulfate 2-amino-2-carboxyethyltransferase (reducing, L-cysteine-forming) (EC 2.5.1.47, 2.5.1.49), encoded by 272563_._8_._peg_._1670.
- 3 H2O + H2S + 3 Oxidizedferredoxin <-> 6 H+ + Sulfite + 3 Reducedferredoxin in the cytosol. sulphite reductase (EC 1.8.7.1), encoded by 272563_._8_._peg_._2550.
- CO2 + Acetyl-CoA + H+ + Reducedferredoxin <-> CoA + Pyruvate + Oxidizedferredoxin in the cytosol. pyruvate ferredoxin oxidoreductase (EC 1.2.7.1), encoded by 272563_._8_._peg_._2806.
- TPP + ALCTT <-> Pyruvate + 2-Hydroxyethyl-ThPP in the cytosol. 2-Acetolactate pyruvate-lyase (carboxylating) (EC 2.2.1.6), encoded by 272563_._8_._peg_._1641.
- 2-Oxobutyrate + 2-Hydroxyethyl-ThPP <-> TPP + 2-Aceto-2-hydroxybutanoate in the cytosol. (S)-2-Aceto-2-hydroxybutanoate pyruvate-lyase (carboxylating) (EC 2.2.1.6), encoded by 272563_._8_._peg_._1641.
- CoA + 3-Methyl-2-oxobutanoate + 2 Oxidizedferredoxin -> CO2 + H+ + Isobutyryl-CoA + 2 Reducedferredoxin in the cytosol. 2-oxoisovalerate ferredoxin reductase, encoded by CD630_21990 and CD630_21991.
- ADP + Phosphate + H+ + Isobutyryl-CoA -> ATP + CoA + Isobutyrate in the cytosol. Phosphate butyryltransferase, encoded by CD630_01120.
- CoA + p-hydroxyphenylpyruvate + 2 Oxidizedferredoxin -> CO2 + 4-Hydroxyphenylacetyl-CoA + 2 Reducedferredoxin in the cytosol. indolepyruvate ferredoxin oxidoreductase (hydroxyphenylpyvurate), encoded by CD630_21990 and CD630_21991.
- ADP + Phosphate + 4-Hydroxyphenylacetyl-CoA -> ATP + CoA + 4-Hydroxyphenylacetate in the cytosol. Phosphate butyryltransferase, encoded by CD630_01120.
- CoA + Phenylpyruvate + 2 Oxidizedferredoxin -> CO2 + H+ + Phenylacetyl-CoA + 2 Reducedferredoxin in the cytosol. indolepyruvate ferredoxin oxidoreductase (phenylpyvurate), encoded by CD630_23800.
- ADP + Phosphate + H+ + Phenylacetyl-CoA -> ATP + CoA + PACT in the cytosol. Phosphate butyryltransferase, encoded by CD630_01120.
- NADH + H+ + Menaquinone 8 -> NAD + Menaquinol 8 in the cytosol. NADH dehydrogenase (menaquinone-8 & 0 protons) (EC 1.6.5.3), encoded by 272563_._8_._peg_._1886 or 272563_._8_._peg_._2663.